Path2Models BMID000000142827: Pyrimidine metabolism
Organism: Helicobacter pylori (strain SouthAfrica7)
38 reactions and 34 genes.
The model assigns no subsystems; reactions are grouped by the KEGG pathway of their KEGG reaction, so a group may be only a fragment of its pathway. Arrows are two-way because the pipeline did not curate directions.

1. ATP:UMP phosphotransferase, EC 2.7.4.14, 2.7.4.22, 2.7.4.25, 2.7.4.4
   UDP + ADP <-> ATP + UMP(2-)  (intracellular)
   Genes: HPSA_03735

2. Uridine 5'-monophosphate phosphohydrolase, EC 3.1.3.1, 3.1.3.2, 3.1.3.25, 3.1.3.31, 3.1.3.5, 3.1.4.16
   H2O + UMP(2-) <-> uridine + phosphate  (intracellular)
   Genes: HPSA_04505

3. orotidine-5'-phosphate carboxy-lyase (UMP-forming), EC 4.1.1.23
   H(+) + orotidine 5'-phosphate(3-) <-> CO(2) + UMP(2-)  (intracellular)
   Genes: HPSA_00025

4. (S)-dihydroorotate:fumarate oxidoreductase, EC 1.3.98.1
   orotate + succinate(2-) <-> (S)-dihydroorotate + fumarate(2-)  (intracellular)
   Genes: HPSA_02195

5. (S)-dihydroorotate amidohydrolase, EC 3.5.2.3
   H2O + (S)-dihydroorotate <-> H(+) + N-carbamoyl-L-aspartate(2-)  (intracellular)
   Genes: HPSA_01350 or HPSA_02690

6. carbamoyl-phosphate:L-aspartate carbamoyltransferase, EC 2.1.3.2
   H(+) + N-carbamoyl-L-aspartate(2-) + phosphate <-> carbamoyl phosphate(2-) + L-aspartate(1-)  (intracellular)
   Genes: HPSA_01835

7. hydrogen-carbonate:L-glutamine amido-ligase (ADP-forming, carbamate-phosphorylating), EC 6.3.5.5
   H2O + 2 ATP + L-glutamine zwitterion + bicarbonate <-> 2 H(+) + carbamoyl phosphate(2-) + 2 ADP + L-glutamate + phosphate  (intracellular)
   Genes: HPSA_04450 or HPSA_06075

8. UTP:L-glutamine amido-ligase (ADP-forming), EC 6.3.4.2
   2 H(+) + CTP(3-) + ADP + L-glutamate + phosphate <-> UTP (3-) + H2O + ATP + L-glutamine zwitterion  (intracellular)
   Genes: HPSA_01735

9. UTP:RNA uridylyltransferase, EC 2.7.7.48, 2.7.7.52, 2.7.7.6
   diphosphate(3-) + A 3'-phosphopolynucleotide <-> UTP (3-) + A 3'-phosphopolynucleotide  (intracellular)
   Genes: HPSA_03730 or HPSA_05890 or HPSA_06360

10. polyribonucleotide:phosphate uridylyltransferase, EC 2.7.7.8
   UDP + A 3'-phosphopolynucleotide <-> A 3'-phosphopolynucleotide + phosphate  (intracellular)
   Genes: HPSA_05955

11. CTP:RNA cytidylyltransferase (DNA-directed), EC 2.7.7.48, 2.7.7.6
   A 3'-phosphopolynucleotide + CTP(3-) <-> diphosphate(3-) + A 3'-phosphopolynucleotide  (intracellular)
   Genes: HPSA_03730 or HPSA_05890 or HPSA_06360

12. polyribonucleotide:phosphate cytidylyltransferase, EC 2.7.7.8
   CDP + A 3'-phosphopolynucleotide <-> A 3'-phosphopolynucleotide + phosphate  (intracellular)
   Genes: HPSA_05955

13. Orotidine-5'-phosphate:diphosphate phospho-alpha-D-ribosyl-transferase, EC 2.4.2.10
   orotate + 5-phosphoribosyl diphosphate <-> diphosphate(3-) + orotidine 5'-phosphate(3-)  (intracellular)
   Genes: HPSA_06180

14. Deoxycytidine triphosphate:DNA deoxynucleotidyltransferase (DNA-directed), EC 2.7.7.7
   diphosphate(3-) + DNA <-> dCTP(3-) + DNA  (intracellular)
   Genes: HPSA_02145 or HPSA_02415 or HPSA_03430 or HPSA_06045 or HPSA_06130 or HPSA_06920 or HPSA_06975 or HPSA_07420

15. ATP:dCDP phosphotransferase, EC 2.7.4.6
   H(+) + ATP + dCDP <-> dCTP(3-) + ADP  (intracellular)
   Genes: HPSA_00995

16. dCTP aminohydrolase, EC 3.5.4.13, 3.5.4.14
   H(+) + H2O + dCTP(3-) <-> NH4(+) + dUTP(3-)  (intracellular)
   Genes: HPSA_05245

17. dUTP nucleotidohydrolase, EC 3.6.1.19, 3.6.1.23
   H2O + dUTP(3-) <-> H(+) + diphosphate(3-) + dUMP  (intracellular)
   Genes: HPSA_04190

18. 5,10-methylenetetrahydrofolate,NADPH:dUMP C-methyltransferase, EC 2.1.1.148
   H(+) + (6R)-5,10-methylenetetrahydrofolate + dUMP + NADPH <-> dTMP + NADP(+) + (6S)-5,6,7,8-tetrahydrofolate  (intracellular)
   Genes: HPSA_07320

19. ATP:dTMP phosphotransferase, EC 2.7.4.12, 2.7.4.9
   dTDP + ADP <-> dTMP + ATP  (intracellular)
   Genes: HPSA_07005

20. Thymidylate 5'-phosphohydrolase, EC 3.1.3.35, 3.1.3.5
   H2O + dTMP <-> thymidine + phosphate  (intracellular)
   Genes: HPSA_04505

21. NADPH:oxidized-thioredoxin oxidoreductase, EC 1.6.4.5, 1.8.1.9
   H(+) + thioredoxin disulfide + NADPH <-> thioredoxin + NADP(+)  (intracellular)
   Genes: HPSA_03990 or HPSA_05680

22. 2'-Deoxyuridine 5'-diphosphate:oxidized-thioredoxin 2'-oxidoreductase, EC 1.17.4.1
   thioredoxin + UDP <-> thioredoxin disulfide + H2O + dUDP  (intracellular)
   Genes: HPSA_03230 or HPSA_05285

23. ATP:dUDP phosphotransferase, EC 2.7.4.6
   H(+) + ATP + dUDP <-> dUTP(3-) + ADP  (intracellular)
   Genes: HPSA_00995

24. ATP:dUMP phosphotransferase, EC 2.7.4.14, 2.7.4.22, 2.7.4.25, 2.7.4.4, 2.7.4.9, 2.7.4.-
   dUDP + ADP <-> dUMP + ATP  (intracellular)
   Genes: HPSA_07005

25. 2'-Deoxycytidine diphosphate:oxidized-thioredoxin 2'-oxidoreductase, EC 1.17.4.1
   thioredoxin + CDP <-> thioredoxin disulfide + H2O + dCDP  (intracellular)
   Genes: HPSA_03230 or HPSA_05285

26. deoxythymidine triphosphate:DNA deoxynucleotidyltransferase (DNA-directed), EC 2.7.7.7
   diphosphate(3-) + DNA <-> dTTP(3-) + DNA  (intracellular)
   Genes: HPSA_02145 or HPSA_02415 or HPSA_03430 or HPSA_06045 or HPSA_06130 or HPSA_06920 or HPSA_06975 or HPSA_07420

27. ATP:dTDP phosphotransferase, EC 2.7.4.6
   H(+) + dTDP + ATP <-> dTTP(3-) + ADP  (intracellular)
   Genes: HPSA_00995

28. CTP aminohydrolase, EC 3.5.4.13
   H(+) + H2O + CTP(3-) <-> UTP (3-) + NH4(+)  (intracellular)
   Genes: HPSA_05245

29. UTP:ammonia ligase (ADP-forming), EC 6.3.4.2
   2 H(+) + CTP(3-) + ADP + phosphate <-> UTP (3-) + NH4(+) + ATP  (intracellular)
   Genes: HPSA_01735

30. ATP:UDP phosphotransferase, EC 2.7.4.6
   H(+) + UDP + ATP <-> UTP (3-) + ADP  (intracellular)
   Genes: HPSA_00995

31. (S)-dihydroorotate:quinone oxidoreductase, EC 1.3.5.2
   orotate + a quinol <-> a quinone + (S)-dihydroorotate  (intracellular)
   Genes: HPSA_02195

32. (S)-dihydroorotate:NAD+ oxidoreductase, EC 1.3.1.14, 1.3.3.2, 1.3.99.11
   H(+) + NADH(2-) + orotate <-> (S)-dihydroorotate + NAD(+)  (intracellular)
   Genes: HPSA_02195

33. ATP:CDP phosphotransferase, EC 2.7.4.3, 2.7.4.6
   H(+) + CDP + ATP <-> CTP(3-) + ADP  (intracellular)
   Genes: HPSA_00995

34. Cytidine-5'-monophosphate phosphohydrolase, EC 3.1.3.1, 3.1.3.2, 3.1.3.5
   H2O + CMP <-> cytidine + phosphate  (intracellular)
   Genes: HPSA_04505

35. 2'-Deoxycytidine 5'-monophosphate phosphohydrolase, EC 3.1.3.-, 3.1.3.5
   H2O + dCMP(2-) <-> 2'-deoxycytidine + phosphate  (intracellular)
   Genes: HPSA_04505

36. deoxyuridine:orthophosphate 2-deoxy-D-ribosyltransferase, EC 2.4.2.1, 2.4.2.2, 2.4.2.23, 2.4.2.4
   2'-deoxyuridine + phosphate <-> uracil + 2-deoxy-alpha-D-ribose 1-phosphate(2-)  (intracellular)
   Genes: HPSA_05775

37. 2',3'-Cyclic UMP 3'-nucleotidohydrolase, EC 3.1.4.16
   H2O + 2',3'-cyclic UMP <-> H(+) + 3'-UMP  (intracellular)
   Genes: HPSA_01800

38. 2',3'-Cyclic CMP 3'-nucleotidohydrolase, EC 3.1.4.16
   H2O + 2',3'-cyclic CMP <-> H(+) + 3'-CMP  (intracellular)
   Genes: HPSA_01800

Genes: HPSA_03230, HPSA_05285, HPSA_03735, HPSA_07320, HPSA_04450, HPSA_06075, HPSA_01835, HPSA_01350, HPSA_02690, HPSA_02195, HPSA_06180, HPSA_05955, HPSA_03730, HPSA_05890, HPSA_06360, HPSA_00995, HPSA_05245, HPSA_01735, HPSA_04505, HPSA_03990, HPSA_05680, HPSA_02145, HPSA_02415, HPSA_03430, HPSA_06045, HPSA_06130, HPSA_06920, HPSA_06975, HPSA_07420, HPSA_04190, HPSA_07005, HPSA_05775, HPSA_00025, HPSA_01800